Sesquiterpenoid and triterpenoid biosynthesis - Methylomonas sp. EFPC3
KEGG pathway meec00909
Organism: Methylomonas sp. EFPC3 (Prokaryotes > Bacteria > other Gammaproteobacteria > Methylomonas)
The steps and any description are KEGG's general ones. This genome's genes are matched to them by orthology.
Only part of this genome's gene assignments is listed here.
Class: Metabolism > Metabolism of terpenoids and polyketides

[Reactions]
* Squalene <=> Diploptene (R07322, EC 5.4.99.17). Catalysed by squalene-hopene/tetraprenyl-beta-curcumene cyclase: shc (PL263_09030).
* Squalene => Diplopterol. Squalene + H2O <=> Diplopterol (R07323, EC 4.2.1.129). Catalysed by squalene-hopene/tetraprenyl-beta-curcumene cyclase: shc.
